Pathway: Fatty acid degradation - Prochlorococcus marinus subsp. pastoris CCMP1986
KEGG pathway pmm00071
Organism: Prochlorococcus marinus subsp. pastoris CCMP1986 (Prokaryotes > Bacteria > Cyanobacteriota > Prochlorococcus)
Derived from the reference map by orthology, which does not show that the pathway is active here.
Class: Metabolism > Lipid metabolism

## Reactions
- Hexadecanoic acid <=> Palmitoyl-CoA. ATP + Hexadecanoic acid + CoA <=> AMP + Palmitoyl-CoA + Diphosphate (R01280, EC 6.2.1.3). Catalysed by long-chain-fatty-acid---CoA ligase: fadD (PMM0402).
- Primary alcohol <=> Aldehyde. Primary alcohol + NAD+ <=> Aldehyde + NADH + H+ (R00623, EC 1.1.1.1). Catalysed by S-(hydroxymethyl)glutathione dehydrogenase / alcohol dehydrogenase: PMM1234.
- Aldehyde <=> Fatty acid. Aldehyde + NAD+ + H2O <=> Fatty acid + NADH + H+ (R00631, EC 1.2.1.3). Catalysed by aldehyde dehydrogenase (NAD+): PMM0331.

## Modules complete in this genome
- beta-Oxidation, acyl-CoA synthesis (M00086)
